One subsystem of AGORA2 Escherichia coli DEC7D, a genome-scale metabolic model of Escherichia coli DEC7D, version 2.01: 18 reactions and 11 genes.

reaction | equation | compartment | EC | gene rule | PMID
Hydrolysis of L-alanyl-L-aspartate | L-alanyl-L-aspartate + H2O <=> L-alanine + L-aspartate | cytosol | 3.4.11.23 | (BC04_RS22665 or WP_001018194.1 or WP_071590454.1) or BC04_RS00975 or BC04_RS11485 or BC04_RS18890 or BC04_RS16360 or BC04_RS19410 or (WP_000133574.1 or BC04_RS10850) or (BC04_RS23760 or BC04_RS19410) | -
Hydrolysis of L-alanyl-L-glutamine | L-alanyl-L-glutamine + H2O <=> L-alanine + L-glutamine | cytosol | 3.4.11.23 | (WP_071590454.1 or WP_001018194.1 or BC04_RS22665) or BC04_RS00975 or BC04_RS11485 or BC04_RS18890 or BC04_RS16360 or BC04_RS19410 or (BC04_RS10850 or WP_000133574.1) or (BC04_RS23760 or BC04_RS19410) | -
Hydrolysis of L-alanyl-L-glutamate | L-alanyl-L-glutamate + H2O <=> L-alanine + L-glutamate | cytosol | 3.4.11.23 | (BC04_RS22665 or WP_001018194.1 or WP_071590454.1) or BC04_RS00975 or BC04_RS11485 or BC04_RS18890 or BC04_RS16360 or BC04_RS19410 or (BC04_RS10850 or WP_000133574.1) or (BC04_RS23760 or BC04_RS19410) | -
Hydrolysis of L-alanylglycine | L-alanylglycine + H2O <=> L-alanine + Glycine | cytosol | 3.4.11.23 | (BC04_RS22665 or WP_001018194.1 or WP_071590454.1) or BC04_RS00975 or BC04_RS11485 or BC04_RS18890 or BC04_RS16360 or BC04_RS19410 or (WP_000133574.1 or BC04_RS10850) or (BC04_RS23760 or BC04_RS19410) | -
Hydrolysis of L-alanyl-L-histidine | L-alanyl-L-histidine + H2O <=> L-alanine + L-histidine | cytosol | 3.4.11.23 | (BC04_RS22665 or WP_001018194.1 or WP_071590454.1) or BC04_RS00975 or BC04_RS11485 or BC04_RS18890 or BC04_RS16360 or BC04_RS19410 or (WP_000133574.1 or BC04_RS10850) or (BC04_RS23760 or BC04_RS19410) | -
Hydrolysis of L-alanyl-L-leucine | L-alanyl-L-leucine + H2O <=> L-alanine + L-leucine | cytosol | 3.4.11.23 | (WP_001018194.1 or BC04_RS22665 or WP_071590454.1) or BC04_RS00975 or BC04_RS11485 or BC04_RS18890 or BC04_RS16360 or BC04_RS19410 or (BC04_RS10850 or WP_000133574.1) or (BC04_RS19410 or BC04_RS23760) | -
Hydrolysis of L-alanyl-L-threonine | L-alanyl-L-threonine + H2O <=> L-alanine + L-threonine | cytosol | 3.4.11.23 | (WP_071590454.1 or WP_001018194.1 or BC04_RS22665) or BC04_RS00975 or BC04_RS11485 or BC04_RS18890 or BC04_RS16360 or BC04_RS19410 or (WP_000133574.1 or BC04_RS10850) or (BC04_RS23760 or BC04_RS19410) | -
Hydrolysis of L-methionyl-L-alanine | H2O + L-methionyl-L-alanine <=> L-alanine + L-methionine | cytosol | 3.4.11.23 | (WP_071590454.1 or WP_001018194.1 or BC04_RS22665) or BC04_RS00975 or BC04_RS11485 or BC04_RS18890 or BC04_RS16360 or BC04_RS19410 or (WP_000133574.1 or BC04_RS10850) or (BC04_RS19410 or BC04_RS23760) | -
Hydrolysis of Glycyl-L-methionine | Glycyl-L-methionine + H2O <=> Glycine + L-methionine | cytosol | 3.4.11.23 | (BC04_RS22665 or WP_001018194.1 or WP_071590454.1) or BC04_RS00975 or BC04_RS11485 or BC04_RS18890 or BC04_RS16360 or BC04_RS19410 or (BC04_RS10850 or WP_000133574.1) or (BC04_RS23760 or BC04_RS19410) | -
Hydrolysis of Glycyl-L-asparagine | Glycyl-L-asparagine + H2O <=> L-asparagine + Glycine | cytosol | 3.4.11.23 | (WP_071590454.1 or BC04_RS22665 or WP_001018194.1) or BC04_RS00975 or BC04_RS11485 or BC04_RS18890 or BC04_RS16360 or BC04_RS19410 or (BC04_RS10850 or WP_000133574.1) or (BC04_RS23760 or BC04_RS19410) | -
Hydrolysis of Glycyl-L-aspartate | Glycyl-L-aspartate + H2O <=> L-aspartate + Glycine | cytosol | 3.4.11.23 | (WP_071590454.1 or BC04_RS22665 or WP_001018194.1) or BC04_RS00975 or BC04_RS11485 or BC04_RS18890 or BC04_RS16360 or BC04_RS19410 or (BC04_RS10850 or WP_000133574.1) or (BC04_RS19410 or BC04_RS23760) | -
Hydrolysis of Glycyl-L-glutamine | Glycyl-L-glutamine + H2O <=> L-glutamine + Glycine | cytosol | 3.4.11.23 | (WP_071590454.1 or BC04_RS22665 or WP_001018194.1) or BC04_RS00975 or BC04_RS11485 or BC04_RS18890 or BC04_RS16360 or BC04_RS19410 or (WP_000133574.1 or BC04_RS10850) or (BC04_RS19410 or BC04_RS23760) | -
Hydrolysis of Glycyl-L-glutamate | Glycyl-L-glutamate + H2O <=> L-glutamate + Glycine | cytosol | 3.4.11.23 | (WP_001018194.1 or BC04_RS22665 or WP_071590454.1) or BC04_RS00975 or BC04_RS11485 or BC04_RS18890 or BC04_RS16360 or BC04_RS19410 or (BC04_RS10850 or WP_000133574.1) or (BC04_RS19410 or BC04_RS23760) | -
Hydrolysis of Glycylleucine | Glycylleucine + H2O <=> Glycine + L-leucine | cytosol | 3.4.11.2 | (WP_071590454.1 or BC04_RS22665 or WP_001018194.1) or BC04_RS00975 or BC04_RS11485 or BC04_RS18890 or BC04_RS16360 or BC04_RS19410 or (WP_000133574.1 or BC04_RS10850) or (BC04_RS23760 or BC04_RS19410) | -
Hydrolysis of Glycylphenylalanine | Glycylphenylalanine + H2O <=> Glycine + L-phenylalanine | cytosol | 3.4.11.2 | (WP_071590454.1 or BC04_RS22665 or WP_001018194.1) or BC04_RS00975 or BC04_RS11485 or BC04_RS18890 or BC04_RS16360 or BC04_RS19410 or (BC04_RS10850 or WP_000133574.1) or (BC04_RS23760 or BC04_RS19410) | -
Hydrolysis of Prolylglycine | Glycylproline + H2O <=> Glycine + L-proline | cytosol | 3.4.13.18 | (WP_001018194.1 or BC04_RS22665 or WP_071590454.1) or BC04_RS00975 or BC04_RS11485 or BC04_RS18890 or BC04_RS16360 or BC04_RS19410 or (WP_000133574.1 or BC04_RS10850) or (BC04_RS19410 or BC04_RS23760) | -
Hydrolysis of Glycyl-L-tyrosine | Glycyl-L-tyrosine + H2O <=> Glycine + L-tyrosine | cytosol | 3.4.11.23 | (BC04_RS22665 or WP_001018194.1 or WP_071590454.1) or BC04_RS00975 or BC04_RS11485 or BC04_RS18890 or BC04_RS16360 or BC04_RS19410 or (WP_000133574.1 or BC04_RS10850) or (BC04_RS19410 or BC04_RS23760) | -
Gly-Cys aminopeptidase | Gly-Cys + H2O => L-cysteine + Glycine | cytosol | - | (WP_071590454.1 or WP_001018194.1 or BC04_RS22665) or BC04_RS00975 or BC04_RS11485 or BC04_RS18890 or BC04_RS16360 or BC04_RS19410 or (WP_000133574.1 or BC04_RS10850) or (BC04_RS23760 or BC04_RS19410) | -

Subsystem: Peptide metabolism